universe_archaea (cdanielmachado/carveme): Lysine degradation
Organism: an organism or community that the file does not name
8 reactions.
The model file names no subsystems; reactions are grouped by the subsystem or pathway that their identifiers have in BiGG, VMH, KEGG or MetaCyc, so a group may be only a fragment of its pathway.

reaction | equation | compartment | EC | gene rule | PMID
ALDH_1 | H2O + (S)-Methylmalonate semialdehyde + NAD+ <=> 2 H+ + Methylmalonate + NADH | cytosol | - | - | -
DH36M | (3S)-3,6-Diaminohexanoate => (3S,5S)-3,5-diaminohexanoate + H+ | cytosol | - | - | -
DH35O | (3S,5S)-3,5-diaminohexanoate + H2O + NAD+ => (S)-5-amino-3-oxohexanoate + NADH + Ammonium | cytosol | - | - | -
A53C | (S)-5-amino-3-oxohexanoate + Acetyl-CoA + 3 H+ => L-3-aminobutyryl-CoA + Acetoacetate | cytosol | - | - | -
AB3CL | L-3-aminobutyryl-CoA + H+ => Crotonyl-CoA + Ammonium | cytosol | - | - | -
BUTCT2 | Acetoacetate + Butanoyl-CoA => Acetoacetyl-CoA + Butyrate (n-C4:0) | cytosol | - | - | -
GCDH | Glutaryl-CoA mitochondria <=> Crotonoyl-CoA + CO2 + H+ | cytosol | - | - | -
OGDE1 | 2 Oxoadipate + Lipoamide + H+ => S-Glutaryldihydrolipoamide + CO2 | cytosol | - | - | -